flavonoid di-C-glucosylation in Roseicyclus elongatus
Subsystem of Roseibacterium-elongatum (paromita98/RECONSTRUCTION-OF-GENOME-SCALE-METABOLIC-MODEL), a genome-scale metabolic model of Roseicyclus elongatus. It holds 6 reactions and 3 genes.

- ATP + CoA + 4-Coumarate -> PPi + H+ + AMP + 4-Coumaroyl-CoA in the cytosol. 4-Coumarate:CoA ligase (AMP-forming) (EC 6.2.1.12), no gene assigned. KEGG R01616; MetaNetX MNXR94998.
- ATP + CoA + Caffeate -> PPi + H+ + AMP + Caffeoyl-CoA in the cytosol. Caffeate:CoA ligase (AMP-forming) (EC 6.2.1.12), no gene assigned. KEGG R01943; MetaNetX MNXR96446.
- ATP + CoA + Ferulate -> PPi + H+ + AMP + Feruloyl-CoA in the cytosol. Ferulate:CoA ligase (AMP-forming) (EC 6.2.1.34), encoded by NZ_CP004372_1_176562_175000 or NZ_CP004372_1_564909_566279 or NZ_CP004372_1_686528_685026. KEGG R02194; MetaNetX MNXR99582.
- ATP + CoA + Sinapate -> PPi + H+ + AMP + Sinapoyl-CoA in the cytosol. Sinapate:CoA ligase (AMP-forming) (EC 6.2.1.12), no gene assigned. KEGG R02221; MetaNetX MNXR107386.
- ATP + CoA + (E)-Cinnamate -> PPi + H+ + AMP + Cinnamoyl-CoA in the cytosol. trans-Cinnamate:CoA ligase (AMP-forming) (EC 6.2.1.12), no gene assigned. KEGG R02255; MetaNetX MNXR107411.
- ATP + CoA + 5-Hydroxyferulate -> PPi + AMP + 5-Hydroxyferuloyl-CoA in the cytosol. 4-coumarate:CoA ligase (AMP-forming) (EC 6.2.1.12), no gene assigned. KEGG R06583; MetaNetX MNXR110369.